A KEGG organism pathway
Organism: Streptococcus iniae YSFST01-82 (Prokaryotes > Bacteria > Bacilli > Streptococcus)
Projected from a reference pathway through KEGG orthologs, so not all of it need apply to this organism.

## Genes
  SI82_00495: preprotein translocase subunit SecY [K03076]
  SI82_02495: accessory secretory protein SecY [K03076]
  secE (SI82_09615): preprotein translocase subunit SecE [K03073]
  SI82_06915: preprotein translocase subunit SecG [K03075]
  yajC (SI82_01720): preprotein translocase subunit YajC [K03210]
  SI82_07530: membrane protein [K03217]
  SI82_09205: membrane protein [K03217]
  SI82_08550: preprotein translocase subunit SecA [K03070; EC 7.4.2.8]
  SI82_02515: preprotein translocase subunit SecA [K03070; EC 7.4.2.8]
  SI82_04990: signal recognition particle [K03106; EC 3.6.5.4]
  SI82_06695: cell division protein FtsY [K03110]
  SI82_08695: signal peptidase [K03100; EC 3.4.21.89]
  SI82_04460: signal peptidase [K03100; EC 3.4.21.89]
  SI82_05680: lipoprotein signal peptidase [K03101; EC 3.4.23.36]

Name of this pathway: Protein export - Streptococcus iniae YSFST01-82
KEGG pathway siz03060
Class: Genetic Information Processing > Folding, sorting and degradation

The protein export is the active transport of proteins from the cytoplasm to the exterior of the cell, or to the periplasmic compartment in Gram-negative bacteria. The sec dependent pathway is the general protein export system that transports newly synthesized proteins into or across the cell membrane. The translocation channel is formed from a conserved trimeric membrane protein complex, called the Sec61/SecY complex. The twin-arginine translocation (Tat) pathway is another protein transport system that transports folded proteins in bacteria, archaea, and chloroplasts. Many Tat systems comprise three functionally different membrane proteins, TatA, TatB, and TatC, but TatA and TatE seem to have overlapping functions, with TatA having by far the more important role.
